phosphatidylcholine acyl editing in an organism or community that the file does not name
Subsystem of MAG9 (Sahak212/metabolic_models), a genome-scale metabolic model of an organism or community that the file does not name. It holds 33 reactions and 1 gene.

1. Butanoate:CoA ligase (AMP-forming) (rxn00873_c0), EC 6.2.1.2, 6.2.1.3
   ATP + CoA + Butyrate -> PPi + H+ + AMP + Butyryl-CoA  (cytosol)
   Genes: contig_201_pilon_pilon_773560_771998

2. Palmitate:CoA ligase (AMP-forming) (rxn00947_c0), EC 6.2.1.2, 6.2.1.3
   ATP + CoA + Palmitate -> PPi + H+ + AMP + Palmitoyl-CoA  (cytosol)
   Genes: contig_201_pilon_pilon_773560_771998

3. FACOAL140(ISO) (rxn05247_c0), EC 6.2.1.2, 6.2.1.3
   ATP + CoA + fa1 -> PPi + AMP + fa1coa  (cytosol)
   Genes: contig_201_pilon_pilon_773560_771998

4. FACOAL150(anteiso) (rxn05248_c0), EC 6.2.1.2, 6.2.1.3
   ATP + CoA + fa4 -> PPi + AMP + fa4coa  (cytosol)
   Genes: contig_201_pilon_pilon_773560_771998

5. FACOAL150(ISO) (rxn05249_c0), EC 6.2.1.2, 6.2.1.3
   ATP + CoA + fa3 -> PPi + AMP + fa3coa  (cytosol)
   Genes: contig_201_pilon_pilon_773560_771998

6. FACOAL160(ISO) (rxn05250_c0), EC 6.2.1.2, 6.2.1.3
   ATP + CoA + fa6 -> PPi + AMP + fa6coa  (cytosol)
   Genes: contig_201_pilon_pilon_773560_771998

7. FACOAL170(anteiso) (rxn05251_c0), EC 6.2.1.2, 6.2.1.3
   ATP + CoA + fa12 -> PPi + AMP + fa12coa  (cytosol)
   Genes: contig_201_pilon_pilon_773560_771998

8. FACOAL170(ISO) (rxn05252_c0), EC 6.2.1.2, 6.2.1.3
   ATP + CoA + fa11 -> PPi + AMP + fa11coa  (cytosol)
   Genes: contig_201_pilon_pilon_773560_771998

9. acyl-coenzyme A ligase (rxn05736_c0), EC 6.2.1.2, 6.2.1.3
   ATP + CoA + Myristic acid -> PPi + H+ + AMP + Myristoyl-CoA  (cytosol)
   Genes: contig_201_pilon_pilon_773560_771998

10. fatty-acid-CoA ligase (decanoate transport via vectoral Co-A coupling) (rxn08448_c0), EC 6.2.1.2, 6.2.1.3
   ATP [cytosol] + CoA [cytosol] + H+ [extracellular space] + Decanoate [extracellular space] -> PPi [cytosol] + 2 H+ [cytosol] + AMP [cytosol] + Decanoyl-CoA [cytosol]
   Genes: contig_201_pilon_pilon_773560_771998

11. fatty-acid-CoA ligase (dodecanoate transport via vectoral Co-A coupling) (rxn08449_c0), EC 6.2.1.2, 6.2.1.3
   ATP [cytosol] + CoA [cytosol] + H+ [extracellular space] + ddca [extracellular space] -> PPi [cytosol] + 2 H+ [cytosol] + AMP [cytosol] + Lauroyl-CoA [cytosol]
   Genes: contig_201_pilon_pilon_773560_771998

12. fatty-acid-CoA ligase (tetradecanoate transport via vectoral Co-A coupling) (rxn08450_c0), EC 6.2.1.2, 6.2.1.3
   ATP [cytosol] + CoA [cytosol] + H+ [extracellular space] + Myristic acid [extracellular space] -> PPi [cytosol] + 2 H+ [cytosol] + AMP [cytosol] + Myristoyl-CoA [cytosol]
   Genes: contig_201_pilon_pilon_773560_771998

13. fatty-acid-CoA ligase (tetradecenoate transport via vectoral Co-A coupling) (rxn08451_c0), EC 6.2.1.2, 6.2.1.3
   ATP [cytosol] + CoA [cytosol] + H+ [extracellular space] + tetradecenoate [extracellular space] -> PPi [cytosol] + H+ [cytosol] + AMP [cytosol] + Tetradecenoyl-CoA [cytosol]
   Genes: contig_201_pilon_pilon_773560_771998

14. fatty-acid-CoA ligase (hexadecanoate transport via vectoral Co-A coupling) (rxn08452_c0), EC 6.2.1.2, 6.2.1.3
   ATP [cytosol] + CoA [cytosol] + H+ [extracellular space] + Palmitate [extracellular space] -> PPi [cytosol] + 2 H+ [cytosol] + AMP [cytosol] + Palmitoyl-CoA [cytosol]
   Genes: contig_201_pilon_pilon_773560_771998

15. fatty-acid-CoA ligase (hexadecenoate transport via vectoral Co-A coupling) (rxn08453_c0), EC 6.2.1.2, 6.2.1.3
   ATP [cytosol] + CoA [cytosol] + H+ [extracellular space] + hexadecenoate [extracellular space] -> PPi [cytosol] + H+ [cytosol] + AMP [cytosol] + Hexadecenoyl-CoA [cytosol]
   Genes: contig_201_pilon_pilon_773560_771998

16. fatty-acid-CoA ligase (octadecanoate transport via vectoral Co-A coupling) (rxn08454_c0), EC 6.2.1.2, 6.2.1.3
   ATP [cytosol] + CoA [cytosol] + H+ [extracellular space] + ocdca [extracellular space] -> PPi [cytosol] + 2 H+ [cytosol] + AMP [cytosol] + strcoa [cytosol]
   Genes: contig_201_pilon_pilon_773560_771998

17. fatty-acid-CoA ligase (octadecenoate transport via vectoral Co-A coupling) (rxn08455_c0), EC 6.2.1.2, 6.2.1.3
   ATP [cytosol] + CoA [cytosol] + H+ [extracellular space] + octadecenoate [extracellular space] -> PPi [cytosol] + H+ [cytosol] + AMP [cytosol] + Octadecenoyl-CoA [cytosol]
   Genes: contig_201_pilon_pilon_773560_771998

18. fatty-acid-CoA ligase (hexanoate transport via vectoral Co-A coupling) (rxn08456_c0), EC 6.2.1.2, 6.2.1.3
   ATP [cytosol] + CoA [cytosol] + H+ [extracellular space] + Hexanoate [extracellular space] -> PPi [cytosol] + 2 H+ [cytosol] + AMP [cytosol] + Hexanoyl-CoA [cytosol]
   Genes: contig_201_pilon_pilon_773560_771998

19. fatty-acid-CoA ligase (octanoate transport via vectoral Co-A coupling) (rxn08457_c0), EC 6.2.1.2, 6.2.1.3
   ATP [cytosol] + CoA [cytosol] + H+ [extracellular space] + octanoate [extracellular space] -> PPi [cytosol] + 2 H+ [cytosol] + AMP [cytosol] + Octanoyl-CoA [cytosol]
   Genes: contig_201_pilon_pilon_773560_771998

20. octanoyl-CoA ligase (rxn09444_c0), EC 6.2.1.2, 6.2.1.3
   ATP + CoA + octanoate -> PPi + H+ + AMP + Octanoyl-CoA  (cytosol)
   Genes: contig_201_pilon_pilon_773560_771998

21. fatty-acid--CoA ligase (octadecynoate) (rxn09447_c0), EC 6.2.1.2, 6.2.1.3
   ATP + CoA + octadecynoate -> PPi + AMP + Octadecynoyl-CoA  (cytosol)
   Genes: contig_201_pilon_pilon_773560_771998

22. acyl-coenzyme A ligase (rxn09449_c0), EC 6.2.1.2, 6.2.1.3
   ATP + CoA + ocdca -> PPi + H+ + AMP + strcoa  (cytosol)
   Genes: contig_201_pilon_pilon_773560_771998

23. acyl-coenzyme A ligase (rxn09452_c0), EC 6.2.1.2, 6.2.1.3
   ATP + CoA + ddca -> PPi + H+ + AMP + Lauroyl-CoA  (cytosol)
   Genes: contig_201_pilon_pilon_773560_771998

24. fatty-acid--CoA ligase (decanoate), peroxisomal (rxn09453_c0), EC 6.2.1.2, 6.2.1.3
   ATP + CoA + Decanoate -> PPi + H+ + AMP + Decanoyl-CoA  (cytosol)
   Genes: contig_201_pilon_pilon_773560_771998

25. fatty-acid--CoA ligase (Iso-C16:1) (rxn10019_c0), EC 6.2.1.2, 6.2.1.3
   ATP + CoA + Fatty acid (Iso-C16:1) <-> PPi + H+ + AMP + Iso-C16:1 CoA  (cytosol)
   Genes: contig_201_pilon_pilon_773560_771998

26. fatty-acid--CoA ligase (anteiso-C17:1) (rxn10020_c0), EC 6.2.1.2, 6.2.1.3
   ATP + CoA + Fatty acid (Anteiso-C17:1) <-> PPi + H+ + AMP + Anteiso-C17:1 CoA  (cytosol)
   Genes: contig_201_pilon_pilon_773560_771998

27. fatty-acid--CoA ligase (Iso-C17:1) (rxn10021_c0), EC 6.2.1.2, 6.2.1.3
   ATP + CoA + Fatty acid (Iso-C17:1) <-> PPi + H+ + AMP + Iso-C17:1 CoA  (cytosol)
   Genes: contig_201_pilon_pilon_773560_771998

28. fatty-acid--CoA ligase (Iso-C14:0) (rxn10404_c0), EC 6.2.1.2, 6.2.1.3
   ATP + CoA + fa1 -> PPi + AMP + Iso-C14:0 CoA  (cytosol)
   Genes: contig_201_pilon_pilon_773560_771998

29. fatty-acid--CoA ligase (anteiso-C15:0) (rxn10405_c0), EC 6.2.1.2, 6.2.1.3
   ATP + CoA + fa4 -> PPi + AMP + Anteiso-C15:0 CoA  (cytosol)
   Genes: contig_201_pilon_pilon_773560_771998

30. fatty-acid--CoA ligase (Iso-C15:0) (rxn10406_c0), EC 6.2.1.2, 6.2.1.3
   ATP + CoA + fa3 -> PPi + AMP + Iso-C15:0 CoA  (cytosol)
   Genes: contig_201_pilon_pilon_773560_771998

31. fatty-acid--CoA ligase (Iso-C16:0) (rxn10407_c0), EC 6.2.1.2, 6.2.1.3
   ATP + CoA + fa6 -> PPi + AMP + Iso-C16:0 CoA  (cytosol)
   Genes: contig_201_pilon_pilon_773560_771998

32. fatty-acid--CoA ligase (Iso-C17:0) (rxn10409_c0), EC 6.2.1.2, 6.2.1.3
   ATP + CoA + fa11 -> PPi + AMP + Iso-C17:0 CoA  (cytosol)
   Genes: contig_201_pilon_pilon_773560_771998

33. acyl coa transferase (c18:1(c9)) (rxn12282_c0), EC 6.2.1.2, 6.2.1.3
   ATP + CoA + Oleate -> PPi + H+ + AMP + cis-octadec-9-enoyl-coa  (cytosol)
   Genes: contig_201_pilon_pilon_773560_771998